HS (PaulineGHG/aucomana): biotin biosynthesis from 8-amino-7-oxononanoate III
Organism: an organism or community that the file does not name
3 reactions and 3 genes.

1. dethiobiotin synthase
   (7R,8S)-8-amino-7-(carboxyamino)nonanoate + ATP → dethiobiotin + phosphate + ADP + H+  (cytosol)
   Genes: (EcHS_A1667) or (EcHS_A0832)

2. biotin synthase
   S-adenosyl-L-methionine + a sulfurated + dethiobiotin + 2 a reduced [2Fe-2S] ferredoxin + H+ → an unsulfurated + 4,5-secobiotin + 5'-deoxyadenosine + L-methionine + 2 an oxidized [2Fe-2S] ferredoxin  (cytosol)
   Genes: EcHS_A0828

3. biotin synthase
   S-adenosyl-L-methionine + 4,5-secobiotin → biotin + 5'-deoxyadenosine + L-methionine + H+  (cytosol)
   Genes: EcHS_A0828